genome5 (anttonalberdi/metadeep): superpathway of purine nucleotides de novo biosynthesis II
Organism: an organism or community that the file does not name
13 reactions and 8 genes.
The model file names no subsystems; reactions are grouped by the subsystem or pathway that their identifiers have in BiGG, VMH, KEGG or MetaCyc, so a group may be only a fragment of its pathway.

reaction | equation | compartment | EC | gene rule | PMID
ADPREDUCT-RXN: ADP reductase | ADP + a reduced thioredoxin → dADP + an oxidized thioredoxin + H2O | cytosol | - | NODE_1_length_395334_cov_14.366799_129 | -
RXN0-747: 2'-deoxyadenosine 5'-diphosphate:oxidized NrdH glutaredoxin-like protein oxidoreductase | dADP + an oxidized NrdH glutaredoxin-like protein + H2O ⇌ ADP + a reduced NrdH glutaredoxin-like protein | cytosol | - | NODE_1_length_395334_cov_14.366799_129 | -
RXN0-748: 2'-deoxyguanosine 5'-diphosphate:oxidized NrdH glutaredoxin-like protein oxidoreductase | dGDP + an oxidized NrdH glutaredoxin-like protein + H2O ⇌ GDP + a reduced NrdH glutaredoxin-like protein | cytosol | - | NODE_1_length_395334_cov_14.366799_129 | -
RIBONUCLEOSIDE-DIP-REDUCTI-RXN: ribonucleoside-diphosphate reductase | a ribonucleoside diphosphate + a reduced thioredoxin → a 2'-deoxyribonucleoside 5'-diphosphate + an oxidized thioredoxin + H2O | cytosol | - | NODE_1_length_395334_cov_14.366799_129 | -
GDPREDUCT-RXN: GDP reductase | GDP + a reduced thioredoxin → dGDP + an oxidized thioredoxin + H2O | cytosol | - | NODE_1_length_395334_cov_14.366799_129 | -
RXN0-745: ATP reductase | formate + ATP + H+ → CO2 + dATP + H2O | cytosol | - | NODE_2_length_382724_cov_13.584793_125 | -
RXN0-746: GTP reductase | formate + GTP + H+ → dGTP + CO2 + H2O | cytosol | - | NODE_2_length_382724_cov_13.584793_125 | -
ADENYL-KIN-RXN: adenylate kinase | ATP + AMP ⇌ 2 ADP | cytosol | - | NODE_1_length_395334_cov_14.366799_92 | -
ADENYLOSUCCINATE-SYNTHASE-RXN: adenylosuccinate synthetase | L-aspartate + IMP + GTP → adenylosuccinate + phosphate + GDP + 2 H+ | cytosol | - | NODE_19_length_172691_cov_13.064089_47 | -
AMPSYN-RXN: adenylosuccinate lyase | adenylosuccinate → AMP + fumarate | cytosol | - | NODE_1_length_395334_cov_14.366799_19 | -
IMP-DEHYDROG-RXN: inosine 5'-monophosphate dehydrogenase | IMP + H2O + NAD+ ⇌ XMP + NADH + H+ | cytosol | - | NODE_27_length_154224_cov_13.721565_80 | -
GMP-SYN-GLUT-RXN: xanthosine-5'-phosphate:L-glutamine amido-ligase (AMP-forming) | XMP + H2O + L-glutamine + ATP → 2 H+ + L-glutamate + GMP + diphosphate + AMP | cytosol | - | NODE_27_length_154224_cov_13.721565_78 | -
GUANYL-KIN-RXN: guanylate kinase | ATP + GMP ⇌ ADP + GDP | cytosol | - | NODE_109_length_82086_cov_13.291512_37 | -